One subsystem of Bacteroides sp. D2 (cgj-tang/MAMBO_MCMC_run), a genome-scale metabolic model of Bacteroides sp. D2: 10 reactions and 12 genes.
The model file names no subsystems; reactions are grouped by the subsystem or pathway that their identifiers have in BiGG, VMH, KEGG or MetaCyc, so a group may be only a fragment of its pathway.

reaction | equation | compartment | EC | gene rule | PMID
L-2-amino-3-oxobutanoate decarboxylation (spontaneous) | L-2-amino-3-oxobutanoic acid + proton => ammonioacetone + carbon dioxide | cytosol | 1.1.1.381 | - | -
diaminopimelate epimerase | LL-2,6-Diaminoheptanedioate <=> meso-2,6-Diaminoheptanedioate | cytosol | 5.1.1.7 | 556259.3.peg.4167 [g243] | -
diaminopimelate decarboxylase | meso-2,6-Diaminoheptanedioate + proton => carbon dioxide + L-lysinium(1+) | cytosol | 4.1.1.20 | 556259.3.peg.3552 [g242] | -
Lysine 2,3-aminomutase (EC 5.4.3.2) | L-lysinium(1+) <=> (3S)-3,6-Diaminohexanoate | cytosol | 5.4.3.2 | 0000000.0.peg.1058 [g507] | -
homoserine dehydrogenase (NADPH) | L-homoserine + Nicotinamide adenine dinucleotide phosphate <=> L-Aspartate 4-semialdehyde + proton + Nicotinamide adenine dinucleotide phosphate - reduced | cytosol | 1.1.1.3 | 556259.3.peg.4114 [g141] | -
aspartate-semialdehyde dehydrogenase | L-Aspartate 4-semialdehyde + Nicotinamide adenine dinucleotide phosphate + hydrogenphosphate <=> 4-Phospho-L-aspartate + proton + Nicotinamide adenine dinucleotide phosphate - reduced | cytosol | 1.2.1.11 | 556259.3.peg.2624 [g135] | -
dihydrodipicolinate synthase | L-Aspartate 4-semialdehyde + pyruvate => 2,3-Dihydrodipicolinate + 2 Water + proton | cytosol | 4.3.3.7 | (556259.3.peg.3430 [g256] and 556259.3.peg.3431 [g257]) or 556259.3.peg.4312 [g258] | -
dihydrodipicolinate reductase (NADPH) | 2,3-Dihydrodipicolinate + proton + Nicotinamide adenine dinucleotide phosphate - reduced => Nicotinamide adenine dinucleotide phosphate + 2,3,4,5-Tetrahydrodipicolinate | cytosol | 1.3.1.26 | 556259.3.peg.2999 [g255] | -
homoserine kinase | ATP + L-homoserine => ADP + proton + O-phosphonato-L-homoserine(2-) | cytosol | 2.7.1.39 | 556259.3.peg.4113 [g430] or 556259.3.peg.4379 [g431] | -
threonine synthase | Water + O-phosphonato-L-homoserine(2-) => hydrogenphosphate + L-threonine | cytosol | 4.2.3.1 | 556259.3.peg.4112 [g746] | -

Subsystem: Threonine and Lysine Metabolism